1232438.0 (lanl/friendlyNets): glycine biosynthesis II
Organism: Clostridiales bacterium VE202-01
3 reactions.
The model file names no subsystems; reactions are grouped by the subsystem or pathway that their identifiers have in BiGG, VMH, KEGG or MetaCyc, so a group may be only a fragment of its pathway.

- DIHYDROLIPOYL-GCVH + NAD → PROTEIN-LIPOYLLYSINE + NADH + H+ in the cytosol. RXN-8629 (EC 1.8.1.4), no gene assigned.
- Glycine + H+ + PROTEIN-LIPOYLLYSINE → CO2 + AMINOMETHYLDIHYDROLIPOYL-GCVH in the cytosol. glycine:H-protein-lipoyllysine oxidoreductase (decarboxylating, acceptor-amino-methylating) (EC 1.4.4.2), no gene assigned.
- AMINOMETHYLDIHYDROLIPOYL-GCVH + Tetrahydrofolate → NH3 + 5-10-Methylenetetrahydrofolate + DIHYDROLIPOYL-GCVH in the cytosol. [protein]-8-S-aminomethyldihydrolipoyllysine:tetrahydrofolate aminomethyltransferase (ammonia-forming) (EC 2.1.2.10), no gene assigned.